Ubiquinone and other terpenoid-quinone biosynthesis in Escherichia coli 8 0416
Subsystem of AGORA2 Escherichia coli 8 0416, a genome-scale metabolic model of Escherichia coli 8 0416, version 2.01. It holds 28 reactions and 17 genes.

1. oxidoreductase, EC 1.14.13.-
   2-Octaprenyl-3-methyl-6-methoxy-1,4-benzoquinone + NADPH + O2 -> H2O + NADP+ + 2-Octaprenyl-3-methyl-5-hydroxy-6-methoxy-1,4-benzoquinone  (cytosol)
   Genes: 1005463.3.717_16.peg
   MetaNetX MNXR60025

2. 3-demethylubiquinone-9 3-o-methyltransferase, EC 2.1.1.64
   S-Adenosyl-L-methionine + 2-Octaprenyl-3-methyl-5-hydroxy-6-methoxy-1,4-benzoquinone <-> S-Adenosyl-L-homocysteine + Ubiquinone-8  (cytosol)
   Genes: 1005463.3.2875_11.peg or 1005463.3.2875_11.peg
   MetaNetX MNXR85363

3. S-adenosylmethione,2-demthylmenaquinone methyltransferase (menaquinone 7)
   S-Adenosyl-L-homocysteine + Menaquinol 7 + NADP+ -> 2-Demethylmenaquinone 7 + S-Adenosyl-L-methionine + NADPH  (cytosol)
   MetaNetX MNXR93929

4. 1,4-dihydroxy-2-naphthoate polyprenyltransferase, EC 2.5.1.74
   2-Demethylmenaquinone 7 + CO2 + NADH + Diphosphate -> 1,4-Dihydroxy-2-naphthoate + all-trans-Heptaprenyl diphosphate + NAD+  (cytosol)
   MetaNetX MNXR79883

5. 1,4-dihydroxy-2-naphthoate octaprenyltransferase (EC 2.5.1.74)
   1,4-Dihydroxy-2-naphthoate + Phytyl diphosphate <-> CO2 + Demethylphylloquinone + H+ + Diphosphate  (cytosol)
   Genes: WP_001308187.1
   MetaNetX MNXR74896

6. 1,4-dihydroxy-2-naphthoate octaprenyltransferase
   1,4-Dihydroxy-2-naphthoate + all-trans-Octaprenyl diphosphate -> 2-Demethylmenaquinone 8 + CO2 + H+ + Diphosphate  (cytosol)
   Genes: 1005463.3.4704.peg

7. S-adenosylmethione:2-demthylmenaquinone methyltransferase (menaquinone 8)
   2-Demethylmenaquinone 8 + S-Adenosyl-L-methionine <-> S-Adenosyl-L-homocysteine + H+ + Menaquinone 8  (cytosol)
   Genes: 1005463.3.4723.peg
   MetaNetX MNXR68360

8. 1,4-dihydroxy-2-naphthoate octaprenyltransferase, EC 2.5.1.74
   1,4-Dihydroxy-2-naphthoate + H+ + all-trans-Octaprenyl diphosphate -> 2-Demethylmenaquinol 8 + CO2 + Diphosphate  (cytosol)
   Genes: WP_001308187.1
   MetaNetX MNXR55224

9. S-adenosylmethione:2-demthylmenaquinole methyltransferase (menaquinone 8), EC 2.1.1.163
   2-Demethylmenaquinol 8 + S-Adenosyl-L-methionine -> S-Adenosyl-L-homocysteine + H+ + Menaquinol 8  (cytosol)
   MetaNetX MNXR710

10. 3-Dimethylubiquinonol 3-methyltransferase, EC 2.1.1.64
   2-Octaprenyl-3-methyl-5-hydroxy-6-methoxy-1,4-benzoquinol + S-Adenosyl-L-methionine -> S-Adenosyl-L-homocysteine + H+ + Ubiquinol-8  (cytosol)
   MetaNetX MNXR1632

11. 2-octaprenyl-6-hydroxyphenol methylase, EC 2.1.1.222, 2.1.1.64
   2-Octaprenyl-6-hydroxyphenol + S-Adenosyl-L-methionine -> 2-Octaprenyl-6-methoxyphenol + S-Adenosyl-L-homocysteine + H+  (cytosol)
   Genes: 1005463.3.2875_11.peg or 1005463.3.2875_11.peg
   MetaNetX MNXR3953

12. 2-octaprenyl-6-methoxyphenol hydroxylase, EC 1.14.13.-
   2-Octaprenyl-6-methoxyphenol + O2 -> 2-Octaprenyl-6-methoxy-1,4-benzoquinone + H2O  (cytosol)
   Genes: 1005463.3.3636.peg
   MetaNetX MNXR80794

13. 2-octaprenyl-6-methoxyphenol hydroxylase (anaerobic), EC 1.14.13.-
   2-Octaprenyl-6-methoxyphenol + 2 ATP + 3 H2O + NAD+ -> 2-Octaprenyl-6-methoxy-1,4-benzoquinol + 2 ADP + 3 H+ + NADH + 2 phosphate  (cytosol)

14. 2-Octaprenyl-6-methoxy-benzoquinol methylase, EC 2.1.1.201
   2-Octaprenyl-6-methoxy-1,4-benzoquinol + S-Adenosyl-L-methionine -> 2-Octaprenyl-3-methyl-6-methoxy- 1,4-benzoquinol + S-Adenosyl-L-homocysteine + H+  (cytosol)
   MetaNetX MNXR69584

15. 2-Octaprenyl-3-methyl-6-methoxy-1,4-benzoquinol hydroxylase (anaerobic), EC 1.14.13.-
   2-Octaprenyl-3-methyl-6-methoxy- 1,4-benzoquinol + 2 ATP + 3 H2O + NAD+ -> 2-Octaprenyl-3-methyl-5-hydroxy-6-methoxy-1,4-benzoquinol + 2 ADP + 3 H+ + NADH + 2 phosphate  (cytosol)
   MetaNetX MNXR69587

16. Chorismate pyruvate lyase, EC 4.1.3.40
   chorismate -> 4-hydroxybenzoate + Pyruvate  (cytosol)
   Genes: 1005463.3.4807_1.peg
   MetaNetX MNXR1161

17. Hydroxybenzoate octaprenyltransferase, EC 2.5.1.39
   4-hydroxybenzoate + all-trans-Octaprenyl diphosphate -> 3-Octaprenyl-4-hydroxybenzoate + Diphosphate  (cytosol)
   Genes: 1005463.3.4808_4.peg
   MetaNetX MNXR55621

18. Octaprenyl-hydroxybenzoate decarboxylase, EC 4.1.1.-
   3-Octaprenyl-4-hydroxybenzoate + H+ -> 2-Octaprenylphenol + CO2  (cytosol)
   Genes: 1005463.3.4731_6.peg
   MetaNetX MNXR3978

19. 2-Octaprenylphenol hydroxylase (anaerobic)
   2-Octaprenylphenol + 2 ATP + 3 H2O + NAD+ -> 2-Octaprenyl-6-hydroxyphenol + 2 ADP + 3 H+ + NADH + 2 phosphate  (cytosol)
   MetaNetX MNXR3981

20. 2 succinyl 6 hydroxy 2 4 cyclohexadiene 1 carboxylate synthase, EC 4.2.99.20, 2.2.1.9
   2-Oxoglutarate + H+ + Isochorismate <-> 2-Succinyl-6-hydroxy-2,4-cyclohexadiene-1-carboxylate + CO2 + Pyruvate  (cytosol)
   MetaNetX MNXR27537

21. O-succinylbenzoate-CoA synthase, EC 4.2.1.-
   2-Succinyl-6-hydroxy-2,4-cyclohexadiene-1-carboxylate -> H2O + o-Succinylbenzoate  (cytosol)
   Genes: 1005463.3.2948.peg
   MetaNetX MNXR4945

22. o-succinylbenzoate-CoA ligase, EC 6.2.1.26
   ATP + CoA + o-Succinylbenzoate -> AMP + Diphosphate + O-Succinylbenzoyl-CoA  (cytosol)
   Genes: 1005463.3.2947.peg
   MetaNetX MNXR4944

23. 1,4-dihydroxy-2-naphthoyl-CoA synthase
   H+ + O-Succinylbenzoyl-CoA -> 1,4-Dihydroxy-2-naphthoyl-CoA + H2O  (cytosol)
   Genes: BF06_RS11910

24. 1,4-dihydroxy-2-naphthoyl-CoA hydrolase
   1,4-Dihydroxy-2-naphthoyl-CoA + H2O -> CoA + 1,4-Dihydroxy-2-naphthoate + H+  (cytosol)
   Genes: 1005463.3.2098.peg

25. naphthoate synthase, EC 4.1.3.36
   O-Succinylbenzoyl-CoA -> CoA + 1,4-Dihydroxy-2-naphthoate  (cytosol)
   Genes: 1005463.3.2949.peg
   MetaNetX MNXR3857

26. isochorismate synthase, EC 5.4.99.6
   chorismate <-> Isochorismate  (cytosol)
   Genes: 1005463.3.2952.peg
   MetaNetX MNXR3070

27. 2-succinyl-5-enolpyruvyl-6-hydroxy-3-cyclohexene-1-carboxylic-acid synthase, EC 2.2.1.9
   2-Oxoglutarate + H+ + Isochorismate -> 2-Succinyl-5-enolpyruvyl-6-hydroxy-3-cyclohexene-1-carboxylate + CO2  (cytosol)
   Genes: 1005463.3.2951.peg
   MetaNetX MNXR57284

28. 2-succinyl-6-hydroxy-2,4-cyclohexadiene-1-carboxylate synthase, EC 4.2.99.20
   2-Succinyl-5-enolpyruvyl-6-hydroxy-3-cyclohexene-1-carboxylate -> 2-Succinyl-6-hydroxy-2,4-cyclohexadiene-1-carboxylate + Pyruvate  (cytosol)
   Genes: 1005463.3.2950.peg
   MetaNetX MNXR57288

Genes: 1005463.3.717_16.peg, 1005463.3.3636.peg, 1005463.3.4723.peg, 1005463.3.4807_1.peg, WP_001308187.1, 1005463.3.4704.peg, BF06_RS11910, 1005463.3.2875_11.peg, 1005463.3.4808_4.peg, 1005463.3.2952.peg, 1005463.3.2098.peg, 1005463.3.2949.peg, 1005463.3.4731_6.peg, 1005463.3.2951.peg, 1005463.3.2950.peg, 1005463.3.2947.peg, 1005463.3.2948.peg